bin_141 (David-Lee86/min-com-choc): pectin degradation I
Organism: an organism or community that the file does not name
3 reactions and 2 genes.

reaction | equation | compartment | EC | gene rule | PMID
RXN-2102 | a methyl-esterified homogalacturonan + H2O => a homogalacturonan + methanol + H+ | cytosol | - | - | -
Poly(1,4-alpha-D-galacturonate) glycanohydrolase | a homogalacturonan + H2O => a homogalacturonan + α-D-galacturonosyl-(1→4)-α-D-galacturonate | cytosol | - | (bin_141_contig3_209363_209563_-) or (bin_141_contig3_209787_210626_-) | -
digalacturonate lyase | α-D-galacturonosyl-(1→4)-α-D-galacturonate => D-galactopyranuronate + 4-deoxy-L-threo-hex-4-enopyranuronate | cytosol | - | - | -

Genes: bin_141_contig3_209363_209563_-, bin_141_contig3_209787_210626_-